# PRPP Biosynthesis (SMP0449114, PW466139)

Organism: Escherichia coli O26:H11 str. 11368
Category: Metabolite Pathway / Metabolic
Propagated by homology from SMP0000926

## Description
The biosynthesis of phosphoribosyl pyrophosphate begins as a product of the pentose phosphate and D-ribose 5-phosphate interaction. When catalyzed with a phosphopentomutase, the product is a ribose 1-phosphate. Ribose 1-phosphate can interact spontaneously with ATP resulting in a release of hydrogen ion, ADP and a ribose 1,5-biphosphate. Ribose 1,5-biphosphate is then phosphorylated through a ribose 1,5-bisphosphokinase resulting in the release of ADP and phosphoribosyl pyrophosphate. Phosphoribosyl pyrophosphate will then participate in the purine nucleotides de novo biosynthesis pathway. Alternatively pentose phosphate and D-ribose 5-phosphate's interaction can be phosphorylated through an ATP driven ribose-phosphate diphosphokinase resulting in a release of a hydrogen ion, an AMP and a phosphoribosyl pyrophosphate which will again participate in the purine nucleotides de novo biosynthesis pathway.

## References
PMID 3009477, PMID 2542328, PMID 8905232, PMID 7610040, PMID 9278503, PMID 16738553, PMID 12700258, PMID 2155230, PMID 1840580